Pathway: Metabolic pathways - Klebsiella oxytoca CAV1374 (part 8 of 11)
KEGG pathway koc01100
Organism: Klebsiella oxytoca CAV1374 (Prokaryotes > Bacteria > Enterobacteria > Klebsiella)
Projected from a reference pathway through KEGG orthologs, so not all of it need apply to this organism.

[Further reactions]
D-Glutamate <=> D-Glutamine. D-Glutamine + H2O <=> D-Glutamate + Ammonia (R01579, EC 3.5.1.2). Catalysed by glutaminase: AB185_20590, AB185_27515.
L-Glutamine <=> D-Glutamine (R00579, EC 5.1.1.10). Catalysed by amino-acid racemase: AB185_12230.
Succinate semialdehyde <=> 2,4-Dihydroxyhept-2-enedioate. Succinate semialdehyde + Pyruvate <=> 2,4-Dihydroxyhept-2-enedioate (R01647, EC 4.1.2.52). Catalysed by 4-hydroxy-2-oxoheptanedioate aldolase: AB185_32435.
2-Hydroxy-2,4-pentadienoate <=> 2-Hydroxy-6-oxonona-2,4-diene-1,9-dioate. 2-Hydroxy-2,4-pentadienoate + Succinate <=> 2-Hydroxy-6-oxonona-2,4-diene-1,9-dioate + H2O (R02603, EC 3.7.1.14). Catalysed by 2-hydroxy-6-oxonona-2,4-dienedioate hydrolase: AB185_19185.
2-Methylprop-2-enoyl-CoA <=> (S)-3-Hydroxyisobutyryl-CoA. 2-Methylprop-2-enoyl-CoA + H2O <=> (S)-3-Hydroxyisobutyryl-CoA (R04224, EC 4.2.1.17). Catalysed by enoyl-CoA hydratase: AB185_21645; 3-hydroxyacyl-CoA dehydrogenase / enoyl-CoA hydratase / 3-hydroxybutyryl-CoA epimerase: fadJ; 3-hydroxyacyl-CoA dehydrogenase / enoyl-CoA hydratase / 3-hydroxybutyryl-CoA epimerase / enoyl-CoA isomerase: fadB.
(S)-Methylmalonate semialdehyde <=> Propanoyl-CoA. (S)-Methylmalonate semialdehyde + CoA + NAD+ <=> Propanoyl-CoA + CO2 + NADH + H+ (R00935, EC 1.2.1.27). Catalysed by malonate-semialdehyde dehydrogenase (acetylating) / methylmalonate-semialdehyde dehydrogenase: AB185_33215, AB185_33420.
(9Z,12Z,15Z)-Octadecatrienoic acid <=> Phosphatidylcholine. Phosphatidylcholine + H2O <=> 1-Acyl-sn-glycero-3-phosphocholine + (9Z,12Z,15Z)-Octadecatrienoic acid (R07859, EC 3.1.1.4). Catalysed by phospholipase A1/A2: AB185_06045.
(9Z,12Z,15Z)-Octadecatrienoic acid <=> Phosphatidylcholine. Phosphatidylcholine + H2O <=> 2-Acyl-sn-glycero-3-phosphocholine + (9Z,12Z,15Z)-Octadecatrienoic acid (R07860, EC 3.1.1.32). Catalysed by phospholipase A1/A2: AB185_06045.
D-Phenylalanine <=> Phenylpyruvate. D-Phenylalanine + H2O + Quinone <=> Phenylpyruvate + Ammonia + Hydroquinone (R01374, EC 1.4.5.1). Catalysed by D-amino-acid dehydrogenase: AB185_18350.
2-Phenylacetamide <=> Phenylacetic acid. 2-Phenylacetamide + H2O <=> Phenylacetic acid + Ammonia (R02540, EC 3.5.1.4). Catalysed by amidase: AB185_22745, AB185_28430, AB185_32610.
Phenylacetic acid <=> Phenylacetaldehyde. Phenylacetaldehyde + NAD+ + H2O <=> Phenylacetic acid + NADH + H+ (R02536, EC 1.2.1.39). Catalysed by phenylacetaldehyde dehydrogenase: AB185_21375.
2,5-Dihydroxybenzoate <=> Maleylpyruvate. 2,5-Dihydroxybenzoate + Oxygen <=> Maleylpyruvate (R02656, EC 1.13.11.4). Catalysed by gentisate 1,2-dioxygenase: AB185_16295.
3-Fumarylpyruvate <=> Fumarate + Pyruvate. 3-Fumarylpyruvate + H2O <=> Fumarate + Pyruvate (R01085, EC 3.7.1.20). Catalysed by fumarylpyruvate hydrolase: AB185_16300.
L-Phenylalanine <=> N-Acetyl-L-phenylalanine. Acetyl-CoA + L-Phenylalanine <=> CoA + N-Acetyl-L-phenylalanine (R00693, EC 2.3.1.53). Catalysed by L-phenylalanine/L-methionine N-acetyltransferase: AB185_08990.
L-Phenylalanine <=> 2-Phenylacetamide. L-Phenylalanine + Oxygen <=> 2-Phenylacetamide + CO2 (R00698, EC 1.11.1.21). Catalysed by catalase-peroxidase: AB185_22430.
4-Hydroxyphenylacetaldehyde <=> 4-Hydroxyphenylacetate. 4-Hydroxyphenylacetaldehyde + NAD+ + H2O <=> 4-Hydroxyphenylacetate + NADH + H+ (R02695, EC 1.2.1.39). Catalysed by phenylacetaldehyde dehydrogenase: AB185_21375.
4-Hydroxyphenylacetate <=> 3,4-Dihydroxyphenylacetate. 4-Hydroxyphenylacetate + Oxygen + NADH + H+ <=> 3,4-Dihydroxyphenylacetate + NAD+ + H2O (R02698, EC 1.14.14.9). Catalysed by 4-hydroxyphenylacetate 3-monooxygenase: AB185_20685, AB185_32450; flavin reductase (NADH): hpaC.
Mandelonitrile <=> Prunasin. Prunasin + H2O <=> Mandelonitrile + D-Glucose (R02558, EC 3.2.1.21). Catalysed by beta-glucosidase: AB185_16375, AB185_18390, AB185_23825.
Prunasin <=> Amygdalin. Prunasin + D-Glucose <=> Amygdalin + H2O (R02985, EC 3.2.1.21). Catalysed by beta-glucosidase: AB185_16375, AB185_18390, AB185_23825.
Quercetin <=> Isoquercitrin. Isoquercitrin + H2O <=> Quercetin + beta-D-Glucose (R13065, EC 3.2.1.21). Catalysed by beta-glucosidase: AB185_16375, AB185_18390, AB185_23825.
4-Coumaryl alcohol <=> p-Hydroxyphenyl lignin (R04007, EC 1.11.1.21). Catalysed by catalase-peroxidase: AB185_22430.
Coniferyl alcohol <=> Guaiacyl lignin (R02596, EC 1.11.1.21). Catalysed by catalase-peroxidase: AB185_22430.
Sinapyl alcohol <=> Syringyl lignin (R03919, EC 1.11.1.21). Catalysed by catalase-peroxidase: AB185_22430.
Itaconate <=> Itaconyl-CoA. ATP + Itaconate + CoA <=> ADP + Orthophosphate + Itaconyl-CoA (R02404, EC 6.2.1.5). Catalysed by succinyl-CoA synthetase alpha subunit: AB185_27540; succinyl-CoA synthetase beta subunit: sucC.
Glycerone phosphate <=> Methylglyoxal. Glycerone phosphate <=> Methylglyoxal + Orthophosphate (R01016, EC 4.2.3.3). Catalysed by methylglyoxal synthase: mgsA (AB185_25880).
2-Deoxy-5-keto-D-gluconic acid 6-phosphate <=> 2-Deoxy-5-keto-D-gluconic acid. 2-Deoxy-5-keto-D-gluconic acid + ATP <=> 2-Deoxy-5-keto-D-gluconic acid 6-phosphate + ADP (R05661, EC 2.7.1.92). Catalysed by 5-dehydro-2-deoxygluconokinase: AB185_33195.
D-Ribulose 5-phosphate <=> D-Ribulose. ATP + D-Ribulose <=> ADP + D-Ribulose 5-phosphate (R01526, EC 2.7.1.16, 2.7.1.47). Catalysed by L-ribulokinase: AB185_31680; D-ribulokinase: AB185_16485.
D-Ribulose <=> Ribitol. Ribitol + NAD+ <=> D-Ribulose + NADH + H+ (R01895, EC 1.1.1.56). Catalysed by ribitol 2-dehydrogenase: AB185_16490.
GTP <=> GMP. GTP + H2O <=> GMP + Diphosphate (R00426, EC 3.6.1.9). Catalysed by nucleoside triphosphate diphosphatase: mazG.
GTP <=> Guanosine 3'-diphosphate 5'-triphosphate. ATP + GTP <=> AMP + Guanosine 3'-diphosphate 5'-triphosphate (R00429, EC 2.7.6.5). Catalysed by GTP pyrophosphokinase: relA (AB185_12805); GTP diphosphokinase / guanosine-3',5'-bis(diphosphate) 3'-diphosphatase: AB185_07865.
Guanosine 3'-diphosphate 5'-triphosphate <=> Guanosine 3',5'-bis(diphosphate). Guanosine 3'-diphosphate 5'-triphosphate + H2O <=> Guanosine 3',5'-bis(diphosphate) + Orthophosphate (R03409, EC 3.6.1.11, 3.6.1.40). Catalysed by exopolyphosphatase / guanosine-5'-triphosphate,3'-diphosphate pyrophosphatase: AB185_06245, AB185_14900.
Guanosine 3',5'-bis(diphosphate) <=> GDP. Guanosine 3',5'-bis(diphosphate) + H2O <=> GDP + Diphosphate (R00336, EC 3.1.7.2). Catalysed by GTP diphosphokinase / guanosine-3',5'-bis(diphosphate) 3'-diphosphatase: AB185_07865.
GDP <=> GTP. GTP + Pyruvate <=> GDP + Phosphoenolpyruvate (R00430, EC 2.7.1.40). Catalysed by pyruvate kinase: AB185_17975, AB185_19120.
GTP <=> 3',5'-Cyclic GMP. GTP <=> 3',5'-Cyclic GMP + Diphosphate (R00434, EC 4.6.1.1). Catalysed by adenylate cyclase, class 1: cyaA (AB185_06120).
GMP <=> Guanosine. ATP + Guanosine <=> ADP + GMP (R01228, EC 2.7.1.73). Catalysed by inosine kinase: AB185_29215.
Guanine <=> GMP. GMP + Diphosphate <=> Guanine + 5-Phospho-alpha-D-ribose 1-diphosphate (R01229, EC 2.4.2.22, 2.4.2.8). Catalysed by hypoxanthine phosphoribosyltransferase: AB185_31300; xanthine phosphoribosyltransferase: AB185_30665.
Xanthine <=> Xanthosine 5'-phosphate. Xanthosine 5'-phosphate + Diphosphate <=> Xanthine + 5-Phospho-alpha-D-ribose 1-diphosphate (R02142, EC 2.4.2.22, 2.4.2.8). Catalysed by hypoxanthine phosphoribosyltransferase: AB185_31300; xanthine phosphoribosyltransferase: AB185_30665.
Xanthosine 5'-phosphate <=> Xanthosine. Xanthosine 5'-phosphate + H2O <=> Xanthosine + Orthophosphate (R02719, EC 3.1.3.5). Catalysed by 5'-nucleotidase: AB185_27800; 5'/3'-nucleotidase: surE, AB185_32800; 5'-nucleotidase / UDP-sugar diphosphatase: ushA.
Xanthosine <=> Xanthine. Xanthosine + Orthophosphate <=> Xanthine + alpha-D-Ribose 1-phosphate (R02297, EC 2.4.2.1). Catalysed by purine-nucleoside phosphorylase: AB185_15290; purine-nucleoside phosphorylase: deoD; purine/pyrimidine-nucleoside phosphorylase: AB185_29850.
dGTP <=> dGMP. dGTP + H2O <=> dGMP + Diphosphate (R01855, EC 3.6.1.-). Catalysed by XTP/dITP diphosphohydrolase: AB185_11345.
dGTP <=> Deoxyguanosine. dGTP + H2O <=> Deoxyguanosine + Triphosphate (R01856, EC 3.1.5.1). Catalysed by dGTPase: dgt (AB185_31045).
Deoxyguanosine <=> dGMP. dGMP + H2O <=> Deoxyguanosine + Orthophosphate (R01968, EC 3.1.3.5, 3.1.3.89). Catalysed by 5'-nucleotidase: AB185_27800; 5'/3'-nucleotidase: surE, AB185_32800; 5'-nucleotidase: AB185_13960; 5'-deoxynucleotidase: AB185_15705; 5'-nucleotidase / UDP-sugar diphosphatase: ushA.
Deoxyguanosine <=> Guanine. Deoxyguanosine + Orthophosphate <=> Guanine + 2-Deoxy-D-ribose 1-phosphate (R01969, EC 2.4.2.1). Catalysed by purine-nucleoside phosphorylase: AB185_15290; purine-nucleoside phosphorylase: deoD.
GTP <=> dGTP. GTP + Formate <=> dGTP + CO2 + H2O (R11633, EC 1.1.98.6). Catalysed by ribonucleoside-triphosphate reductase (formate): AB185_33345.
Dihydrofolate <=> Folate. Dihydrofolate + NAD+ <=> Folate + NADH + H+ (R02235, EC 1.5.1.3). Catalysed by dihydrofolate reductase: folA; dihydrofolate reductase (trimethoprim resistance protein): AB185_00165.
Folate <=> Tetrahydrofolate. Tetrahydrofolate + 2 NAD+ <=> Folate + 2 NADH + 2 H+ (R00937, EC 1.5.1.3). Catalysed by dihydrofolate reductase: folA; dihydrofolate reductase (trimethoprim resistance protein): AB185_00165.
Tetrahydrofolate <=> 10-Formyltetrahydrofolate. 10-Formyltetrahydrofolate + H2O <=> Formate + Tetrahydrofolate (R00944, EC 3.5.1.10). Catalysed by formyltetrahydrofolate deformylase: AB185_18810.
Folinic acid <=> 5,10-Methenyltetrahydrofolate. ATP + Folinic acid + H+ <=> ADP + Orthophosphate + 5,10-Methenyltetrahydrofolate (R02301, EC 6.3.3.2). Catalysed by 5-formyltetrahydrofolate cyclo-ligase: AB185_11605.
Tetrahydrofolate <=> 10-Formyltetrahydrofolate. L-Methionyl-tRNA + 10-Formyltetrahydrofolate <=> Tetrahydrofolate + N-Formylmethionyl-tRNA (R03940, EC 2.1.2.9). Catalysed by methionyl-tRNA formyltransferase: fmt (AB185_09545).
Tetrahydrofolate <=> 5,10-Methenyltetrahydrofolate. 5'-Phosphoribosylglycinamide + 5,10-Methenyltetrahydrofolate + H2O <=> 5'-Phosphoribosyl-N-formylglycinamide + Tetrahydrofolate (R04326, EC 2.1.2.2). Catalysed by phosphoribosylglycinamide formyltransferase 1: purN.
Folate <=> Tetrahydrofolate. Tetrahydrofolate + 2 NADP+ <=> Folate + 2 NADPH + 2 H+ (R00940, EC 1.5.1.3). Catalysed by dihydrofolate reductase: folA; dihydrofolate reductase (trimethoprim resistance protein): AB185_00165.
Dihydrofolate <=> Folate. Dihydrofolate + NADP+ <=> Folate + NADPH + H+ (R02236, EC 1.5.1.3). Catalysed by dihydrofolate reductase: folA; dihydrofolate reductase (trimethoprim resistance protein): AB185_00165.
Thiosulfate <=> Sulfite. Thiosulfate + Cyanide ion <=> Sulfite + Thiocyanate (R01931, EC 2.8.1.1). Catalysed by thiosulfate/3-mercaptopyruvate sulfurtransferase: sseA; thiosulfate sulfurtransferase: glpE (AB185_09060); thiosulfate sulfurtransferase: AB185_23635.
P1,P4-Bis(5'-adenosyl)tetraphosphate <=> ADP. P1,P4-Bis(5'-adenosyl)tetraphosphate + H2O <=> 2 ADP (R00125, EC 3.6.1.41). Catalysed by bis(5'-nucleosyl)-tetraphosphatase (symmetrical): apaH (AB185_31760).
AMP <=> Adenine. AMP + H2O <=> Adenine + D-Ribose 5-phosphate (R00182, EC 3.2.2.4). Catalysed by AMP nucleosidase: AB185_17290; pyrimidine/purine-5'-nucleotide nucleosidase: AB185_12740.
Adenosine <=> Adenine. Adenosine + Orthophosphate <=> Adenine + alpha-D-Ribose 1-phosphate (R01561, EC 2.4.2.1). Catalysed by purine-nucleoside phosphorylase: AB185_15290; purine-nucleoside phosphorylase: deoD; purine-nucleoside/S-methyl-5'-thioadenosine phosphorylase / adenosine deaminase: AB185_14330, AB185_19210; purine/pyrimidine-nucleoside phosphorylase: AB185_29850.
AMP <=> Adenine. AMP + Diphosphate <=> Adenine + 5-Phospho-alpha-D-ribose 1-diphosphate (R00190, EC 2.4.2.7). Catalysed by adenine phosphoribosyltransferase: AB185_29250.
ATP <=> AMP. ATP + H2O <=> AMP + Diphosphate (R00087, EC 3.6.1.9). Catalysed by nucleoside triphosphate diphosphatase: mazG.
ATP <=> 3',5'-Cyclic AMP. ATP <=> 3',5'-Cyclic AMP + Diphosphate (R00089, EC 4.6.1.1). Catalysed by adenylate cyclase, class 1: cyaA.
3',5'-Cyclic AMP <=> AMP. 3',5'-Cyclic AMP + H2O <=> AMP (R00191, EC 3.1.4.53). Catalysed by 3',5'-cyclic-AMP phosphodiesterase: AB185_10820, AB185_33155.
dATP <=> dADP. dATP + Pyruvate <=> dADP + Phosphoenolpyruvate (R01138, EC 2.7.1.40). Catalysed by pyruvate kinase: AB185_17975, AB185_19120.
dADP <=> dAMP. ATP + dAMP <=> ADP + dADP (R01547, EC 2.7.4.3). Catalysed by adenylate kinase: adk.
dAMP <=> Deoxyadenosine. dAMP + H2O <=> Deoxyadenosine + Orthophosphate (R02088, EC 3.1.3.5, 3.1.3.89). Catalysed by 5'-nucleotidase: AB185_27800; 5'/3'-nucleotidase: surE, AB185_32800; 5'-nucleotidase: AB185_13960; 5'-deoxynucleotidase: AB185_15705; 5'-nucleotidase / UDP-sugar diphosphatase: ushA.
Deoxyadenosine <=> Deoxyinosine. Deoxyadenosine + H2O <=> Deoxyinosine + Ammonia (R02556, EC 3.5.4.4). Catalysed by adenosine deaminase: AB185_19915.
Deoxyadenosine <=> Adenine. Deoxyadenosine + Orthophosphate <=> Adenine + 2-Deoxy-D-ribose 1-phosphate (R02557, EC 2.4.2.1). Catalysed by purine-nucleoside phosphorylase: AB185_15290; purine-nucleoside phosphorylase: deoD.
ATP <=> dATP. ATP + Formate <=> dATP + CO2 + H2O (R11634, EC 1.1.98.6). Catalysed by ribonucleoside-triphosphate reductase (formate): AB185_33345.
Methanesulfonic acid <=> Sulfite. Methanesulfonic acid + Reduced FMN + Oxygen <=> FMN + Sulfite + H2O + Formaldehyde (R10206, EC 1.14.14.34, 1.14.14.5). Catalysed by FMN reductase: AB185_25975; alkanesulfonate monooxygenase: AB185_12710, AB185_19235.
Dimethyl sulfide <=> Dimethyl sulfoxide. Dimethyl sulfide + Menaquinone + H2O <=> Dimethyl sulfoxide + Menaquinol (R09501, EC 1.8.5.3). Catalysed by anaerobic dimethyl sulfoxide reductase subunit A: AB185_26540; anaerobic dimethyl sulfoxide reductase subunit B: AB185_20290; anaerobic dimethyl sulfoxide reductase subunit C: AB185_26530.
L-Methionine <=> L-Methionine S-oxide. L-Methionine + Thioredoxin disulfide + H2O <=> L-Methionine S-oxide + Thioredoxin (R02025, EC 1.8.4.14). Catalysed by L-methionine (R)-S-oxide reductase: AB185_18110.
Cob(I)yrinate a,c diamide <=> Adenosyl cobyrinate a,c diamide. Cob(I)yrinate a,c diamide + ATP <=> Adenosyl cobyrinate a,c diamide + Triphosphate (R05220, EC 2.5.1.17). Catalysed by cob(I)alamin adenosyltransferase: AB185_23815, AB185_27525.
1-(5'-Phosphoribosyl)-5-amino-4-imidazolecarboxamide <=> 5-Amino-4-imidazolecarboxyamide. 1-(5'-Phosphoribosyl)-5-amino-4-imidazolecarboxamide + Diphosphate <=> 5-Amino-4-imidazolecarboxyamide + 5-Phospho-alpha-D-ribose 1-diphosphate (R04378, EC 2.4.2.7). Catalysed by adenine phosphoribosyltransferase: AB185_29250.
IMP <=> Inosine. ATP + Inosine <=> ADP + IMP (R01131, EC 2.7.1.73). Catalysed by inosine kinase: AB185_29215.
Hypoxanthine <=> Adenine. Adenine + H2O <=> Hypoxanthine + Ammonia (R01244, EC 3.5.4.2). Catalysed by adenine deaminase: AB185_16455.
Hypoxanthine <=> Deoxyinosine. Deoxyinosine + Orthophosphate <=> Hypoxanthine + 2-Deoxy-D-ribose 1-phosphate (R02748, EC 2.4.2.1). Catalysed by purine-nucleoside phosphorylase: AB185_15290; purine-nucleoside phosphorylase: deoD.
IMP <=> Hypoxanthine. IMP + Diphosphate <=> Hypoxanthine + 5-Phospho-alpha-D-ribose 1-diphosphate (R01132, EC 2.4.2.8). Catalysed by hypoxanthine phosphoribosyltransferase: AB185_31300.
IMP <=> GMP. IMP + Ammonia + NADP+ <=> GMP + NADPH + H+ (R01134, EC 1.7.1.7). Catalysed by GMP reductase: AB185_31450.
Dimethylallyl diphosphate <=> tRNA containing 6-isopentenyladenosine. Dimethylallyl diphosphate + tRNA adenine <=> Diphosphate + tRNA containing 6-isopentenyladenosine (R01122, EC 2.5.1.75). Catalysed by tRNA dimethylallyltransferase: miaA (AB185_33730).
3-Methyl-2-oxobutanoic acid <=> L-Valine. L-Valine + Pyruvate <=> 3-Methyl-2-oxobutanoic acid + L-Alanine (R01215, EC 2.6.1.66). Catalysed by valine--pyruvate aminotransferase: avtA (AB185_08210); alanine-synthesizing transaminase: AB185_15710.
2-Oxobutanoate <=> Propanoyl-CoA. 2-Oxobutanoate + CoA <=> Propanoyl-CoA + Formate (R06987, EC 2.3.1.54). Catalysed by formate C-acetyltransferase: AB185_26485.
alpha-D-Glucose <=> D-Fructose (R00878, EC 5.3.1.5). Catalysed by xylose isomerase: AB185_08245.
D-Fructose <=> D-Fructose 6-phosphate. ATP + D-Fructose <=> ADP + D-Fructose 6-phosphate (R00760, EC 2.7.1.4). Catalysed by fructokinase: AB185_07760, AB185_13170, AB185_20945, AB185_28720, AB185_29840, AB185_30380.
D-Fructose 1-phosphate <=> Glycerone phosphate. D-Fructose 1-phosphate <=> Glycerone phosphate + D-Glyceraldehyde (R02568, EC 4.1.2.13). Catalysed by fructose-bisphosphate aldolase, class II: AB185_06810, AB185_07750, AB185_07755, AB185_11545; fructose-bisphosphate aldolase, class I: AB185_16480.
D-Fructose 1-phosphate <=> D-Fructose 1,6-bisphosphate. ATP + D-Fructose 1-phosphate <=> ADP + D-Fructose 1,6-bisphosphate (R13203, EC 2.7.1.56). Catalysed by 1-phosphofructokinase: fruK (AB185_16170).
D-Mannose <=> D-Mannose 6-phosphate. Protein N(pi)-phospho-L-histidine + D-Mannose <=> Protein histidine + D-Mannose 6-phosphate (R02630, EC 2.7.1.191). Catalysed by mannose PTS system EIIA component: AB185_06835, AB185_28540; mannose PTS system EIIAB component: AB185_18195, AB185_25760; mannose PTS system EIIC component: AB185_18190, AB185_25750; mannose PTS system EIID component: AB185_18185, AB185_25755.
D-Fructose <=> D-Fructose 1-phosphate. Protein N(pi)-phospho-L-histidine + D-Fructose <=> Protein histidine + D-Fructose 1-phosphate (R03232, EC 2.7.1.202). Catalysed by fructose PTS system EIIA component: AB185_07735; fructose PTS system EIIB component: AB185_07740; fructose PTS system EIIBC or EIIC component: AB185_07745, AB185_16175.
alpha-D-Glucose <=> beta-D-Glucose (R01602, EC 5.1.3.3). Catalysed by aldose 1-epimerase: AB185_14565, galM.
beta-D-Glucose <=> beta-D-Glucose 6-phosphate. ATP + beta-D-Glucose <=> ADP + beta-D-Glucose 6-phosphate (R01600, EC 2.7.1.2). Catalysed by glucokinase: glk.
alpha-D-Glucose 6-phosphate <=> alpha-D-Glucose. Protein N(pi)-phospho-L-histidine + D-Glucose <=> Protein histidine + alpha-D-Glucose 6-phosphate (R02738, EC 2.7.1.199). Catalysed by sugar PTS system EIIA component: AB185_15235; glucose PTS system EIICB or EIICBA component: AB185_24795; maltose/glucose PTS system EIICB component: AB185_19945; glucose PTS system EIICBA or EIICB component: AB185_13825.
CTP <=> CMP. CTP + H2O <=> CMP + Diphosphate (R00515, EC 3.6.1.65, 3.6.1.9, 3.6.1.-). Catalysed by nucleoside triphosphate diphosphatase: mazG; nucleoside triphosphate pyrophosphatase: AB185_09715; (d)CTP diphosphatase: AB185_24110.
CMP <=> Cytosine. CMP + H2O <=> Cytosine + D-Ribose 5-phosphate (R00510, EC 3.2.2.10). Catalysed by pyrimidine/purine-5'-nucleotide nucleosidase: AB185_12740.
CMP <=> Cytidine. CMP + H2O <=> Cytidine + Orthophosphate (R00511, EC 3.1.3.5, 3.1.3.-). Catalysed by 5'-nucleotidase: AB185_27800; 5'/3'-nucleotidase: surE, AB185_32800; pyrimidine 5'-nucleotidase: AB185_32185; 5'-nucleotidase / UDP-sugar diphosphatase: ushA.
Cytidine <=> Uridine. Cytidine + H2O <=> Uridine + Ammonia (R01878, EC 3.5.4.5). Catalysed by cytidine deaminase: AB185_16270.
Uridine <=> Uracil. Uridine + H2O <=> Uracil + D-Ribose (R01080, EC 3.2.2.3, 3.2.2.8). Catalysed by pyrimidine-specific ribonucleoside hydrolase: rihA (AB185_22005); non-specific riboncleoside hydrolase: AB185_31895.
Uracil <=> Cytosine. Cytosine + H2O <=> Uracil + Ammonia (R00974, EC 3.5.4.1). Catalysed by cytosine/creatinine deaminase: AB185_09210, AB185_28130.
Uracil <=> Pseudouridine 5'-phosphate. Uracil + D-Ribose 5-phosphate <=> Pseudouridine 5'-phosphate + H2O (R01055, EC 4.2.1.70). Catalysed by pseudouridylate synthase: AB185_16185.
Cytidine <=> Cytosine. Cytidine + H2O <=> Cytosine + D-Ribose (R02137, EC 3.2.2.8). Catalysed by pyrimidine-specific ribonucleoside hydrolase: rihA; non-specific riboncleoside hydrolase: AB185_31895.
Cytidine <=> Cytosine. Cytidine + Orthophosphate <=> Cytosine + alpha-D-Ribose 1-phosphate (R02296, EC 2.4.2.2). Catalysed by purine/pyrimidine-nucleoside phosphorylase: AB185_29850.
CMP <=> Cytidine. ATP + Cytidine <=> ADP + CMP (R00513, EC 2.7.1.48). Catalysed by uridine kinase: AB185_16710.
CMP <=> Cytidine. UTP + Cytidine <=> UDP + CMP (R00516). Catalysed by uridine kinase: AB185_16710.
CMP <=> Cytidine. GTP + Cytidine <=> GDP + CMP (R00517, EC 2.7.1.48). Catalysed by uridine kinase: AB185_16710.
CMP <=> Cytidine. dATP + Cytidine <=> dADP + CMP (R01548). Catalysed by uridine kinase: AB185_16710.
CMP <=> Cytidine. dGTP + Cytidine <=> dGDP + CMP (R02091). Catalysed by uridine kinase: AB185_16710.
CMP <=> Cytidine. dCTP + Cytidine <=> dCDP + CMP (R02371). Catalysed by uridine kinase: AB185_16710.
CMP <=> Cytidine. dUTP + Cytidine <=> dUDP + CMP (R02372). Catalysed by uridine kinase: AB185_16710.
CDP <=> CMP. ATP + CMP <=> ADP + CDP (R00512, EC 2.7.4.25). Catalysed by CMP/dCMP kinase: cmk (AB185_26455).
dCTP <=> dCMP. dCTP + H2O <=> dCMP + Diphosphate (R01668, EC 3.6.1.65). Catalysed by (d)CTP diphosphatase: AB185_24110.
dCTP <=> dUTP. dCTP + H2O <=> dUTP + Ammonia (R02325, EC 3.5.4.13). Catalysed by dCTP deaminase: AB185_16715.
dUDP <=> dUMP. ATP + dUMP <=> ADP + dUDP (R02098, EC 2.7.4.9). Catalysed by dTMP kinase: AB185_24810.
dUTP <=> UTP. UTP + Formate <=> dUTP + CO2 + H2O (R11635, EC 1.1.98.6). Catalysed by ribonucleoside-triphosphate reductase (formate): AB185_33345.
CTP <=> dCTP. CTP + Formate <=> dCTP + CO2 + H2O (R11636, EC 1.1.98.6). Catalysed by ribonucleoside-triphosphate reductase (formate): AB185_33345.
Glutaconyl-1-CoA <=> Crotonoyl-CoA. Glutaconyl-1-CoA <=> Crotonoyl-CoA + CO2 (R03028, EC 1.3.8.6, 7.2.4.5). Catalysed by carboxybiotin decarboxylase: AB185_09830, AB185_31840.
Cadaverine <=> 5-Aminopentanal. Cadaverine + H2O + Oxygen <=> 5-Aminopentanal + Ammonia + Hydrogen peroxide (R06740, EC 1.4.3.21). Catalysed by primary-amine oxidase: tynA (AB185_21610).
L-Serine <=> D-Serine (R00589, EC 5.1.1.10). Catalysed by amino-acid racemase: AB185_12230.
D-Serine <=> Pyruvate. D-Serine <=> Pyruvate + Ammonia (R00221, EC 4.3.1.18). Catalysed by D-serine dehydratase: AB185_07435, AB185_32395.
L-Serine <=> Dehydroalanine. L-Serine <=> Dehydroalanine + H2O (R00590, EC 4.3.1.17). Catalysed by L-serine dehydratase: AB185_12730, AB185_18210, AB185_22815.
L-Serine <=> L-Cysteine. L-Serine + Hydrogen sulfide <=> L-Cysteine + H2O (R00891, EC 4.2.1.22). Catalysed by cystathionine beta-synthase: AB185_10995.
L-Serine <=> 5,10-Methylenetetrahydromethanopterin. L-Serine + 5,6,7,8-Tetrahydromethanopterin <=> 5,10-Methylenetetrahydromethanopterin + Glycine + H2O (R09099, EC 2.1.2.1). Catalysed by glycine hydroxymethyltransferase: AB185_14535.
D-Glycerate <=> 2-Hydroxy-3-oxopropanoate. D-Glycerate + NAD+ <=> 2-Hydroxy-3-oxopropanoate + NADH + H+ (R01745, EC 1.1.1.60). Catalysed by 2-hydroxy-3-oxopropionate reductase: garR (AB185_10335).
D-Glycerate <=> 2-Hydroxy-3-oxopropanoate. D-Glycerate + NADP+ <=> 2-Hydroxy-3-oxopropanoate + NADPH + H+ (R01747, EC 1.1.1.60). Catalysed by 2-hydroxy-3-oxopropionate reductase: garR.
Chitin <=> N-Acetyl-D-glucosamine. Chitin + H2O <=> N-Acetyl-D-glucosamine + Chitin (R01206, EC 3.2.1.14). Catalysed by chitinase: AB185_24195.
Chitin <=> Chitobiose. Chitin + H2O <=> Chitobiose + Chitin (R02334, EC 3.2.1.14). Catalysed by chitinase: AB185_24195.
Chitobiose <=> N-Acetyl-D-glucosamine. Chitobiose + H2O <=> 2 N-Acetyl-D-glucosamine (R00022, EC 3.2.1.52). Catalysed by beta-N-acetylhexosaminidase: AB185_24765.
Uroporphyrinogen I <=> Coproporphyrinogen I. Uroporphyrinogen I <=> Coproporphyrinogen I + 4 CO2 (R04972, EC 4.1.1.37). Catalysed by uroporphyrinogen decarboxylase: hemE.
Heme <=> Heme O. Heme + H2O + trans,trans-Farnesyl diphosphate <=> Heme O + Diphosphate (R07411, EC 2.5.1.141). Catalysed by heme o synthase: AB185_29565.
Hydroxyproline <=> L-1-Pyrroline-3-hydroxy-5-carboxylate. Hydroxyproline + NAD+ <=> L-1-Pyrroline-3-hydroxy-5-carboxylate + NADH + H+ (R03291, EC 1.5.1.2). Catalysed by pyrroline-5-carboxylate reductase: AB185_20840, AB185_29880.
Hydroxyproline <=> L-1-Pyrroline-3-hydroxy-5-carboxylate. Hydroxyproline + NADP+ <=> L-1-Pyrroline-3-hydroxy-5-carboxylate + NADPH + H+ (R03293, EC 1.5.1.2). Catalysed by pyrroline-5-carboxylate reductase: AB185_20840, AB185_29880.
alpha-D-Ribose 1-phosphate <=> D-Ribose 5-phosphate (R01057, EC 5.4.2.2, 5.4.2.7). Catalysed by phosphoglucomutase: AB185_03430, AB185_27715; phosphopentomutase: AB185_32145.
UMP <=> UTP. UTP + H2O <=> UMP + Diphosphate (R00662, EC 3.6.1.9, 3.6.1.-). Catalysed by nucleoside triphosphate diphosphatase: mazG; nucleoside triphosphate pyrophosphatase: AB185_09715; UTP pyrophosphatase: AB185_10455.
UMP <=> Uridine. UMP + H2O <=> Uridine + Orthophosphate (R00963, EC 3.1.3.5, 3.1.3.-). Catalysed by 5'-nucleotidase: AB185_27800; 5'/3'-nucleotidase: surE, AB185_32800; pyrimidine 5'-nucleotidase: AB185_32185; 5'-nucleotidase / UDP-sugar diphosphatase: ushA.
UMP <=> Uracil. UMP + Diphosphate <=> Uracil + 5-Phospho-alpha-D-ribose 1-diphosphate (R00966, EC 2.4.2.9). Catalysed by uracil phosphoribosyltransferase: upp (AB185_14950).
UMP <=> Uridine. UTP + Uridine <=> UDP + UMP (R00967). Catalysed by uridine kinase: AB185_16710.
UMP <=> Uridine. GTP + Uridine <=> GDP + UMP (R00968, EC 2.7.1.48). Catalysed by uridine kinase: AB185_16710.
UMP <=> Uridine. ITP + Uridine <=> IDP + UMP (R00970). Catalysed by uridine kinase: AB185_16710.
UMP <=> Uridine. dGTP + Uridine <=> dGDP + UMP (R01880). Catalysed by uridine kinase: AB185_16710.
UMP <=> Uridine. dTTP + Uridine <=> dTDP + UMP (R02097). Catalysed by uridine kinase: AB185_16710.
UMP <=> Uridine. dCTP + Uridine <=> dCDP + UMP (R02327). Catalysed by uridine kinase: AB185_16710.
UMP <=> Uridine. dUTP + Uridine <=> dUDP + UMP (R02332). Catalysed by uridine kinase: AB185_16710.
UMP <=> Uracil. UMP + H2O <=> Uracil + D-Ribose 5-phosphate (R12955, EC 3.2.2.10). Catalysed by pyrimidine/purine-5'-nucleotide nucleosidase: AB185_12740.
Riboflavin <=> FMN. FMN + H2O <=> Riboflavin + Orthophosphate (R00548, EC 3.1.3.102, 3.1.3.2). Catalysed by acid phosphatase (class B): AB185_34515; acid phosphatase (class A): AB185_24130; FMN hydrolase / 5-amino-6-(5-phospho-D-ribitylamino)uracil phosphatase: AB185_26810; FMN hydrolase / 5-amino-6-(5-phospho-D-ribitylamino)uracil phosphatase: AB185_06070.
Thiamin diphosphate <=> Thiamin monophosphate. Thiamin diphosphate + H2O <=> Thiamin monophosphate + Orthophosphate (R00615, EC 3.6.1.-). Catalysed by ribosome biogenesis GTPase / thiamine phosphate phosphatase: AB185_33785.
Thiamin diphosphate <=> Thiamin triphosphate. Thiamin diphosphate + ADP <=> Thiamin triphosphate + AMP (R11319, EC 2.7.4.3). Catalysed by adenylate kinase: adk.
Inositol 1-phosphate <=> myo-Inositol. Inositol 1-phosphate + H2O <=> myo-Inositol + Orthophosphate (R01185, EC 3.1.3.25). Catalysed by myo-inositol-1(or 4)-monophosphatase: AB185_14590, AB185_28140.
myo-Inositol <=> 2,4,6/3,5-Pentahydroxycyclohexanone. myo-Inositol + NAD+ <=> 2,4,6/3,5-Pentahydroxycyclohexanone + NADH + H+ (R01183, EC 1.1.1.18). Catalysed by myo-inositol 2-dehydrogenase / D-chiro-inositol 1-dehydrogenase: AB185_28790, AB185_33185.
2,4,6/3,5-Pentahydroxycyclohexanone <=> 3D-3,5/4-Trihydroxycyclohexane-1,2-dione. 2,4,6/3,5-Pentahydroxycyclohexanone <=> 3D-3,5/4-Trihydroxycyclohexane-1,2-dione + H2O (R02782, EC 4.2.1.44). Catalysed by inosose dehydratase: AB185_22555, AB185_33175.
3D-3,5/4-Trihydroxycyclohexane-1,2-dione <=> 5-Deoxy-D-glucuronate. 3D-3,5/4-Trihydroxycyclohexane-1,2-dione + H2O <=> 5-Deoxy-D-glucuronate (R08603, EC 3.7.1.22). Catalysed by 3D-(3,5/4)-trihydroxycyclohexane-1,2-dione acylhydrolase (decyclizing): AB185_33190.
5-Deoxy-D-glucuronate <=> 2-Deoxy-5-keto-D-gluconic acid (R08503, EC 5.3.1.30). Catalysed by 5-deoxy-glucuronate isomerase: AB185_33210.
Menaquinone <=> Menaquinol. Menaquinone + H+ + NADH <=> Menaquinol + NAD+ (R02964, EC 1.6.5.2). Catalysed by NAD(P)H dehydrogenase (quinone): AB185_32640, AB185_34205; NAD(P)H dehydrogenase (quinone): AB185_25170; NAD(P)H dehydrogenase (quinone): AB185_33550.
4-Hydroxybenzoate <=> 4-Hydroxybenzaldehyde. 4-Hydroxybenzaldehyde + NAD+ + H2O <=> 4-Hydroxybenzoate + NADH + H+ (R01293, EC 1.2.1.28). Catalysed by benzaldehyde dehydrogenase (NAD): AB185_21965.
4-Hydroxybenzoate <=> 3,4-Dihydroxybenzoate. 4-Hydroxybenzoate + Oxygen + NADPH + H+ <=> 3,4-Dihydroxybenzoate + NADP+ + H2O (R01298, EC 1.14.13.2). Catalysed by p-hydroxybenzoate 3-monooxygenase: AB185_32260.
